# Cardiolipin Biosynthesis CL(10:0/15:1(11Z)/18:1(11Z)/25:0) (SMP0004173, PW004971)

Organism: Saccharomyces cerevisiae
Category: Metabolite Pathway / Metabolic

## Reactions
1. Hydrogen Ion + Glycerone phosphate + NADPH => NADP + Glycerol 3-phosphate
2. (2E)-Hexadecenoyl-CoA + Glycerol 3-phosphate => Coenzyme A + 1-palmitoylglycerol 3-phosphate; catalyst: Glycerol-3-phosphate O-acyltransferase (GPT2, SCT1)
3. Palmityl-CoA + 1-palmitoylglycerol 3-phosphate => Coenzyme A + PA(10:0/15:1(11Z)); catalyst: oleoyl-CoA: lysophosphatidate acyltransferase (LOA1, ALE1, TGL4, SLC1, TGL5)
4. Transport: PA(10:0/15:1(11Z)) [Mitochondrial Outer Membrane] => PA(10:0/15:1(11Z)) [Inner Membrane]; transporter: Ups1/Mdm35p heterodimer (UPS1, MDM35)
5. Transport: PA(10:0/15:1(11Z)) [Endoplasmic Reticulum] => PA(10:0/15:1(11Z)) [Mitochondrial Outer Membrane]; transporter: ERMES COMPLEX (MMM1, MDM12, MDM10, MDM34)
6. Cytidine triphosphate + Hydrogen Ion + PA(10:0/15:1(11Z)) => Pyrophosphate + CDP-DG(10:0/15:1(11Z)); catalyst: Phosphatidate cytidylyltransferase (CDS1, TAM41); EC 2.7.7.41
7. Glycerol 3-phosphate + CDP-DG(10:0/15:1(11Z)) => Cytidine monophosphate + PGP(16:0/16:0) + Hydrogen Ion; catalyst: CDP-diacylglycerol--glycerol-3-phosphate 3-phosphatidyltransferase (PGS1); EC 2.7.8.5
8. Water + PGP(16:0/16:0) => PG(16:0/16:0) + Phosphate; catalyst: Phosphatidylglycerophosphatase GEP4, mitochondrial (GEP4); EC 3.1.3.27
9. PG(16:0/16:0) + CDP-DG(18:1(11Z)/25:0) => Cytidine monophosphate + CL(10:0/15:1(11Z)/18:1(11Z)/25:0) + Hydrogen Ion; catalyst: Cardiolipin synthase (CMP-forming) (CRD1); EC 2.7.8.41
10. CL(10:0/15:1(11Z)/18:1(11Z)/25:0) => CL(10:0/15:1(11Z)/18:1(11Z)/25:0) (the change is not specified)
11. CL(10:0/15:1(11Z)/18:1(11Z)/25:0) => 1-MLCL(0:0/16:0/16:0/16:0); catalyst: lipase Cldp1 (CENPK1137D_3078)
12. 1-MLCL(0:0/16:0/16:0/16:0) => 2-MLCL(16:0/16:0/16:0/0:0)
13. 2-MLCL(16:0/16:0/16:0/0:0) => 2-MLCL(16:0/16:0/16:0/0:0) (the change is not specified)
14. 2-MLCL(16:0/16:0/16:0/0:0) => CL(10:0/15:1(11Z)/18:1(11Z)/25:0); catalyst: transacylase Taz1p (CENPK1137D_1833)

## Proteins
Glycerol-3-phosphate O-acyltransferase 2 (GPT2, P36148); Glycerol-3-phosphate O-acyltransferase 1 (SCT1, P32784); acyl-CoA:lyso-phospholipid acyltransferase (ALE1, Q08548); Probable 1-acyl-sn-glycerol-3-phosphate acyltransferase (SLC1, P33333); Lipase 4 (TGL4, P36165); Lysophosphatidic acid:oleoyl-CoA acyltransferase 1 (LOA1, Q06508); Lipase 5 (TGL5, Q12043); CDP-diacylglycerol--glycerol-3-phosphate 3-phosphatidyltransferase (PGS1, P25578); Phosphatidate cytidylyltransferase, mitochondrial (TAM41, P53230); Phosphatidylglycerophosphatase GEP4, mitochondrial (GEP4, P38812); Protein UPS1, mitochondrial (UPS1, Q05776); Mitochondrial distribution and morphology protein 34 (MDM34, P53083); Phosphatidate cytidylyltransferase (CDS1, P38221); Mitochondrial distribution and morphology protein 35 (MDM35, O60200); Maintenance of mitochondrial morphology protein 1 (MMM1, P41800); Mitochondrial distribution and morphology protein 10 (MDM10, P18409); Mitochondrial distribution and morphology protein 12 (MDM12, Q92328); Cardiolipin synthase (CMP-forming) (CRD1, Q07560); lipase Cldp1 (CENPK1137D_3078, N1P9W4); transacylase Taz1p (CENPK1137D_1833, N1NWI7)

## Metabolites
(2E)-Hexadecenoyl-CoA; 1-MLCL(0:0/16:0/16:0/16:0); 1-palmitoylglycerol 3-phosphate; 2-MLCL(16:0/16:0/16:0/0:0); CDP-DG(10:0/15:1(11Z)); CDP-DG(18:1(11Z)/25:0); CL(10:0/15:1(11Z)/18:1(11Z)/25:0); Coenzyme A; Cytidine monophosphate; Cytidine triphosphate; Glycerol 3-phosphate; Glycerone phosphate; Hydrogen Ion; NADP; NADPH; PA(10:0/15:1(11Z)); PG(16:0/16:0); PGP(16:0/16:0); Palmityl-CoA; Phosphate; Pyrophosphate; Water

## Summary
The biosynthesis of cardiolipin (CL) begins in the endoplasmic reticulum. Glycerone phosphate interacts with an NADPH resulting in the release of NADP and glycerol 3-phosphate. Glycerol 3-phosphate reacts with glycerol-3-phosphate O-acyltransferase resulting in the release of 1-acyl-sn-glycerol 3-phosphate (lysophosphatidic acid or LysoPA). The resulting compound reacts with an acyl-CoA via lysophosphatidate acyltransferase, resulting in the release of a phosphatidic acid (PA or 1,2-diacyl-sn-glycerol 3-phosphate). Phosphatidic acid is transported to the mitochondrial outer membrane. Once in, it gets transported into the mitochondrial inner membrane. The phosphatidic acid reacts with cytidine triphosphate through a phosphatidate cytidyltransferase resulting in the release of a CDP-diacylglycerol (CDP-DG). The resulting compound reacts with a glycerol 3-phosphate through a CDP-diacylglycerol-glycerol-3-phosphate 3-phosphatidyltransferase resulting in the release of cytidine monophosphate and phosphatidylglycerophosphate (PGP). PGP reacts with phosphatidylglycerophosphatase GEP4 resulting in the release of phosphatidylglycerol (PG). PG reacts with a CDP-DG through a cardiolipin synthase resulting in the release of CL and cytidine monophosphate. Cardiolipin remodelling begins with the removal of an acyl chain to form 1-monolysocardiolipin (1-MLCL) via the lipase Cld1p. This is followed by the enzyme Taz1p transferring an acyl chain from a phospholipid (e.g. phosphatidylcholine) to reform cardiolipin.

## References
PMID 8196651, PMID 7961476, PMID 15210723, PMID 7476212, PMID 8789261, PMID 9169874, PMID 11544256, PMID 8196765, PMID 24374639, PMID 7608137, PMID 1332308, PMID 8972579, PMID 8203164